Glutamate metabolism in Erysipelotrichaceae nov ERR2221343
Subsystem of AGORA2 Erysipelotrichaceae nov ERR2221343, a genome-scale metabolic model of Erysipelotrichaceae nov ERR2221343, version 2.01. It holds 5 reactions and 9 genes.

1. glutamate racemase (GLUR), EC 5.1.1.3
   D-Glutamate <=> L-glutamate  (cytosol)
   Genes: ERR2221343.contigs.RAST.CDS.3014

2. Glutamine Synthetase (GLNS), EC 6.3.1.2
   ATP + L-glutamate + Ammonium => ADP + L-glutamine + H+ + phosphate  (cytosol)
   Genes: (ERR2221343.contigs.RAST.CDS.1536 or ERR2221343.contigs.RAST.CDS.1243) or ERR2221343.contigs.RAST.CDS.1246

3. glutaminase (GLUN), EC 1.4.1.13, 1.4.7.1, 3.5.1.2, 3.5.1.38, 4.3.3.6, 6.3.4.2, 6.3.5.2, 6.3.5.4, 6.3.5.5
   L-glutamine + H2O => L-glutamate + Ammonium  (cytosol)
   Genes: ERR2221343.contigs.RAST.CDS.1722

4. glutamate dehydrogenase (NADP) (GLUDy), EC 1.4.1.4
   L-glutamate + H2O + NADP+ <=> 2-Oxoglutarate + H+ + NADPH + Ammonium  (cytosol)
   Genes: ERR2221343.contigs.RAST.CDS.2470

5. L-Glutamate:NADP+ oxidoreductase (transaminating) (GLUOX), EC 1.4.1.13
   2 L-glutamate + NADP+ <=> 2-Oxoglutarate + L-glutamine + H+ + NADPH  (cytosol)
   Genes: ERR2221343.contigs.RAST.CDS.1241 and (ERR2221343.contigs.RAST.CDS.941 or ERR2221343.contigs.RAST.CDS.1240)